ROS detoxification in Escherichia coli O111 H8 str CVM9634
Subsystem of AGORA2 Escherichia coli O111 H8 str CVM9634, a genome-scale metabolic model of Escherichia coli O111 H8 str CVM9634, version 2.01. It holds 3 reactions and 7 genes.

- 2 H+ + 2 superoxide -> Hydrogen peroxide + O2 in the cytosol. Superoxide Dismutase (EC 1.15.1.1), encoded by BC62_RS17295 or BC62_RS11580 or (BC62_RS12015 or BC62_RS11530).
- Hydrogen peroxide + Reduced thioredoxin -> 2 H2O + Oxidized thioredoxin in the cytosol. hydrogen peroxide reductase (thioredoxin) (EC 1.11.1.7), encoded by BC62_RS08430.
- 2 Hydrogen peroxide -> 2 H2O + O2 in the cytosol. Hydrogen-Peroxide:Hydrogen-Peroxide Oxidoreductase Ec:1.11.1.6, encoded by BC62_RS21610 or BC62_RS01760.